Pyruvate metabolism in Desulfovibrio vulgaris (strain Hildenborough / ATCC 29579 / NCIMB 8303)
Subsystem of Path2Models BMID000000141529, a genome-scale metabolic model of Desulfovibrio vulgaris (strain Hildenborough / ATCC 29579 / NCIMB 8303). It holds 28 reactions and 46 genes.
The model assigns no subsystems; reactions are grouped by the KEGG pathway of their KEGG reaction, so a group may be only a fragment of its pathway. Arrows are two-way because the pipeline did not curate directions.

1. acetyl-CoA:phosphate acetyltransferase (MNXR4502_i), EC 2.3.1.8
   CoA + acetyl phosphate(2-) <=> acetyl-CoA(4-) + phosphate  (intracellular)
   Genes: DVU3029
   KEGG R00230

2. acetyl-CoA:3-methyl-2-oxobutanoate C-acetyltransferase (thioester-hydrolysing, carboxymethyl-forming) (MNXR3135_i), EC 2.3.3.13, 4.1.3.12
   H2O + acetyl-CoA(4-) + 3-methyl-2-oxobutanoate <=> H(+) + CoA + (2S)-2-isopropylmalate(2-)  (intracellular)
   Genes: DVU1914 or DVU2981
   KEGG R01213

3. Acetyl-CoA:formate C-acetyltransferase (MNXR4175_i), EC 1.97.1.4, 2.3.1.54
   CoA + pyruvate <=> acetyl-CoA(4-) + formate  (intracellular)
   Genes: DVU2272 or DVU2824 or DVU1423
   KEGG R00212

4. acetyl-CoA:glyoxylate C-acetyltransferase (thioester-hydrolysing, carboxymethyl-forming) (MNXR3388_i), EC 2.3.3.9, 4.1.3.2
   H2O + acetyl-CoA(4-) + glyoxylate <=> H(+) + CoA + (S)-malate  (intracellular)
   Genes: DVU0701
   KEGG R00472

5. (S)-malate hydro-lyase (fumarate-forming) (MNXR2338_i), EC 4.2.1.2
   H2O + fumarate(2-) <=> (S)-malate  (intracellular)
   Genes: DVU0080 or DVU3264 or DVU3265
   KEGG R01082

6. (S)-Malate:NADP+ oxidoreductase(oxaloacetate-decarboxylating) (MNXR3471_i), EC 1.1.1.38, 1.1.1.39, 1.1.1.40, 4.1.1.3
   CO(2) + pyruvate + NADPH <=> NADP(+) + (S)-malate  (intracellular)
   Genes: DVU0414
   KEGG R00216

7. (S)-malate:NAD+ oxidoreductase (decarboxylating) (MNXR3470_i), EC 1.1.1.38, 1.1.1.39, 1.1.1.40, 4.1.1.3
   NAD(+) + (S)-malate <=> NADH(2-) + CO(2) + pyruvate  (intracellular)
   Genes: DVU0414
   KEGG R00214

8. pyruvate:thiamin diphosphate acetaldehydetransferase (decarboxylating) (MNXR59103_i), EC 1.2.4.1, 2.2.1.6, 4.1.1.1
   H(+) + H(+) + pyruvate + Thiamine diphosphate <=> CO(2) + 2-Hydroxyethyl-ThPP  (intracellular)
   Genes: DVU0360 or DVU0361 or DVU0626 or DVU1376 or DVU1377 or DVU3293 or DVU1423
   KEGG R00014

9. R03270 (MNXR59470_i), EC 1.2.4.1
   H(+) + [Dihydrolipoyllysine-residue acetyltransferase] S-acetyldihydrolipoyllysine + Thiamine diphosphate <=> 2-Hydroxyethyl-ThPP + Enzyme N6-(lipoyl)lysine  (intracellular)
   Genes: DVU1423
   KEGG R03270

10. enzyme N6-(dihydrolipoyl)lysine:NAD+ oxidoreductase (MNXR60456_i), EC 1.8.1.4
   H(+) + NADH(2-) + Enzyme N6-(lipoyl)lysine <=> dihydrolipoylprotein + NAD(+)  (intracellular)
   Genes: DVU1423 or DVU1569 or DVU1570 or DVU1944 or DVU1945 or DVU1946 or DVU1947 or DVU3347 or DVU3348 or DVU3349 or DVU3350
   KEGG R07618

11. acetyl-CoA:enzyme N6-(dihydrolipoyl)lysine S-acetyltransferase (MNXR15075_i), EC 2.3.1.12
   dihydrolipoylprotein + acetyl-CoA(4-) <=> CoA + [Dihydrolipoyllysine-residue acetyltransferase] S-acetyldihydrolipoyllysine  (intracellular)
   Genes: DVU1423
   KEGG R02569

12. (S)-Lactate:NAD+ oxidoreductase (MNXR3215_i), EC 1.1.1.27
   H(+) + NADH(2-) + pyruvate <=> (S)-lactate + NAD(+)  (intracellular)
   Genes: DVU0600
   KEGG R00703

13. (S)-Lactate:ferricytochrome-c 2-oxidoreductase (MNXR3190_i), EC 1.1.2.3
   2 H(+) + pyruvate + 2 ferrocytochrome c <=> (S)-lactate + 2 ferricytochrome c  (intracellular)
   Genes: DVU0600
   KEGG R00196

14. (S)-Lactate:oxaloacetate oxidoreductase (MNXR6946_i), EC 1.1.99.7
   pyruvate + (S)-malate <=> (S)-lactate + oxaloacetate  (intracellular)
   Genes: DVU0600
   KEGG R01447

15. Pyruvate:carbon-dioxide ligase (ADP-forming) (MNXR4112_i), EC 6.4.1.1
   pyruvate + ATP + bicarbonate <=> H(+) + oxaloacetate + ADP + phosphate  (intracellular)
   Genes: DVU1834
   KEGG R00344

16. oxaloacetate carboxy-lyase (pyruvate-forming) (MNXR3932_i), EC 1.1.1.38, 1.1.1.40, 4.1.1.-, 4.1.1.3
   H(+) + oxaloacetate <=> CO(2) + pyruvate  (intracellular)
   Genes: DVU1834
   KEGG R00217, R00219

17. pyruvate:ferredoxin 2-oxidoreductase (CoA-acetylating) (MNXR56605_i), EC 1.2.7.-, 1.2.7.1
   H(+) + CO(2) + reduced ferredoxin + acetyl-CoA(4-) <=> CoA + oxidized ferredoxin + pyruvate  (intracellular)
   Genes: DVU1423 or DVU2272 or DVU2824 or DVU3025
   KEGG R01196

18. ATP:pyruvate 2-O-phosphotransferase (MNXR4545_i), EC 2.7.1.40
   pyruvate + ATP <=> H(+) + ADP + phosphoenolpyruvate  (intracellular)
   Genes: DVU2514 or DVU2333 or DVU1833 or DVU2739 or DVU3214 or DVU3237
   KEGG R00200

19. ATP:pyruvate,water phosphotransferase (MNXR4414_i), EC 2.7.9.2
   H2O + pyruvate + ATP <=> 2 H(+) + AMP + phosphoenolpyruvate + phosphate  (intracellular)
   Genes: DVU1833 or DVU2739 or DVU3214 or DVU3237 or DVU2514
   KEGG R00199

20. NTP:pyruvate O2-phosphotransferase (MNXR15015_i), EC 2.7.1.40
   pyruvate + ribonucleoside triphosphate <=> ribonucleoside diphosphate + phosphoenolpyruvate  (intracellular)
   Genes: DVU2514 or DVU1833 or DVU2739 or DVU3214 or DVU3237
   KEGG R02320

21. acetyl adenylate:CoA acetyltransferase (MNXR56276_i), EC 6.2.1.1
   H(+) + AMP + acetyl-CoA(4-) <=> CoA + acetyl AMP  (intracellular)
   Genes: DVU0748 or DVU2250 or DVU2969
   KEGG R00236

22. ATP:acetate adenylyltransferase (MNXR56306_i), EC 6.2.1.1
   H(+) + acetate + ATP <=> diphosphate(3-) + acetyl AMP  (intracellular)
   Genes: DVU0748 or DVU2250 or DVU2969
   KEGG R00316

23. diphosphate:acetate phosphotransferase (MNXR8294_i), EC 2.7.2.12
   acetyl phosphate(2-) + phosphate <=> diphosphate(3-) + acetate  (intracellular)
   Genes: DVU3030
   KEGG R00320

24. ATP:acetate phosphotransferase (MNXR390_i), EC 2.7.2.1, 2.7.2.15
   acetyl phosphate(2-) + ADP <=> acetate + ATP  (intracellular)
   Genes: DVU3030
   KEGG R00315

25. Acetyl phosphate phosphohydrolase (MNXR461_i), EC 3.6.1.7
   H2O + acetyl phosphate(2-) <=> H(+) + acetate + phosphate  (intracellular)
   Genes: DVU1192
   KEGG R00317

26. Acetate:CoA ligase (ADP-forming) (MNXR9724_i), EC 6.2.1.13
   CoA + acetate + ATP <=> acetyl-CoA(4-) + ADP + phosphate  (intracellular)
   Genes: DVU0748 or DVU2250 or DVU2969
   KEGG R00229

27. Acetyl-CoA:carbon-dioxide ligase (ADP-forming) (MNXR358_i), EC 6.4.1.2
   H(+) + malonyl-CoA(5-) + ADP + phosphate <=> acetyl-CoA(4-) + ATP + bicarbonate  (intracellular)
   Genes: DVU2225
   KEGG R00742

28. Succinate:ubiquinone oxidoreductase (MNXR35686_i), EC 1.3.5.1
   succinate(2-) + Ubiquinone <=> Ubiquinol + fumarate(2-)  (intracellular)
   Genes: DVU2674 or DVU3261 or DVU3262 or DVU3263
   KEGG R02164